Organism: Bos taurus
Category: Metabolite Pathway / Metabolic
Propagated by homology from SMP0018952

Description:
A triglyceride (TG, triacylglycerol, TAG, or triacylglyceride) is an ester derived from glycerol and three fatty acids. Triglycerides are the main constituents of body fat in humans and other animals, as well as vegetable fat. They are also present in the blood to enable the bidirectional transference of adipose fat and blood glucose from the liver, and are a major component of human skin oils. (Wikipedia) De novo biosynthesis of triglycerides is also known as the phosphatidic acid pathway, and it is mainly associated with the liver and adipose tissue. All membrane-localized enzymes are coloured dark green in the image. First, dihydroxyacetone phosphate (or glycerone phosphate) from glycolysis is used by the cytosolic enzyme glycerol-3-phosphate dehydrogenase [NAD(+)] to synthesize sn-glycerol 3-phosphate. Second, the mitochondrial outer membrane enzyme glycerol-3-phosphate acyltransferase esterifies an acyl-group to the sn-1 position of sn-glycerol 3-phosphate to form 1-acyl-sn-glycerol 3-phosphate (lysophosphatidic acid or LPA). The next three steps are localized to the endoplasmic reticulum membrane. The enzyme 1-acyl-sn-glycerol-3-phosphate acyltransferase converts LPA into phosphatidic acid (1,2-diacyl-sn-glycerol 3-phosphate) by esterifying an acyl-group to the sn-2 position of the glycerol backbone. Next, magnesium-dependent phosphatidate phosphatase catalyzes the conversion of phosphatidic acid into diacylglycerol. Last, the enzyme diacylglycerol O-acyltransferase synthesizes triacylglycerol from diacylglycerol and a fatty acyl-CoA.

Reactions among these elements:
1. Dihydroxyacetone phosphate + NADH => Glycerol 3-phosphate + NAD; catalysed by Glycerol-3-phosphate dehydrogenase [NAD(+)], cytoplasmic (GPD1)
2. Eicosanoyl-CoA + Glycerol 3-phosphate => Coenzyme A + LysoPA(20:0/0:0); catalysed by Glycerol-3-phosphate acyltransferase (GNPAT)
3. LysoPA(20:0/0:0) + Stearoyl-CoA => Coenzyme A + PA(20:0/18:0); catalysed by 1-Acyl-sn-glycerol-3-phosphate acyltransferase (AGPAT1)
4. PA(20:0/18:0) + Water => DG(20:0/18:0/0:0) + Phosphate; catalysed by Phosphatidate phosphatase
5. DG(20:0/18:0/0:0) + Eicosapentaenoyl-CoA => TG(20:0/18:0/20:5(5Z,8Z,11Z,14Z,17Z)) + Coenzyme A; catalysed by Diacylglycerol O-acyltransferase

Proteins:
Glycerol-3-phosphate dehydrogenase [NAD(+)], cytoplasmic (GPD1, Q5EA88)

Metabolites:
Coenzyme A; DG(20:0/18:0/0:0); Dihydroxyacetone phosphate; Eicosanoyl-CoA; Eicosapentaenoyl-CoA; Glycerol 3-phosphate; Hydrogen Ion; LysoPA(20:0/0:0); NAD; NADH; PA(20:0/18:0); Phosphate; Stearoyl-CoA; TG(20:0/18:0/20:5(5Z,8Z,11Z,14Z,17Z)); Water

References:
PMID 16305752, PMID 16276094, PMID 11860120, PMID 19393038, PMID 11827942, PMID 12077321

Pathway: De Novo Triacylglycerol Biosynthesis TG(20:0/18:0/20:5(5Z,8Z,11Z,14Z,17Z)) (SMP0152637)